A KEGG organism pathway
Organism: Pseudomonas aeruginosa PAO1-VE13 (Prokaryotes > Bacteria > other Gammaproteobacteria > Pseudomonas)
Genes are placed on KEGG's reference pathway by orthology. The organism may not use every step.

Reaction sequence 1:
1. GTP => 2,5-Diamino-6-(5-phospho-D-ribosylamino)pyrimidin-4(3H)-one. GTP + 4 H2O <=> Formate + 2,5-Diamino-6-(5-phospho-D-ribosylamino)pyrimidin-4(3H)-one + 2 Orthophosphate (R00425, EC 3.5.4.25). Catalysed by GTP cyclohydrolase II: ribA (N297_4176); 3,4-dihydroxy 2-butanone 4-phosphate synthase / GTP cyclohydrolase II: ribB (N297_4183).
2. 2,5-Diamino-6-(5-phospho-D-ribosylamino)pyrimidin-4(3H)-one => 5-Amino-6-(5'-phosphoribosylamino)uracil. 2,5-Diamino-6-(5-phospho-D-ribosylamino)pyrimidin-4(3H)-one + H2O <=> 5-Amino-6-(5'-phosphoribosylamino)uracil + Ammonia (R03459, EC 3.5.4.26). Catalysed by diaminohydroxyphosphoribosylaminopyrimidine deaminase / 5-amino-6-(5-phosphoribosylamino)uracil reductase: ribD (N297_4185).
3. 5-Amino-6-(5'-phosphoribosylamino)uracil => 5-Amino-6-(5'-phospho-D-ribitylamino)uracil. 5-Amino-6-(5'-phospho-D-ribitylamino)uracil + NADP+ <=> 5-Amino-6-(5'-phosphoribosylamino)uracil + NADPH + H+ (R03458, EC 1.1.1.193). Catalysed by diaminohydroxyphosphoribosylaminopyrimidine deaminase / 5-amino-6-(5-phosphoribosylamino)uracil reductase: ribD.
4. 5-Amino-6-(5'-phospho-D-ribitylamino)uracil => 5-Amino-6-(1-D-ribitylamino)uracil. 5-Amino-6-(5'-phospho-D-ribitylamino)uracil + H2O <=> 5-Amino-6-(1-D-ribitylamino)uracil + Orthophosphate (R07280, EC 3.1.3.104). Catalysed by FMN hydrolase / 5-amino-6-(5-phospho-D-ribitylamino)uracil phosphatase: N297_5461.
5. New starting compound: D-Ribulose 5-phosphate => L-3,4-Dihydroxybutan-2-one 4-phosphate. D-Ribulose 5-phosphate <=> L-3,4-Dihydroxybutan-2-one 4-phosphate + Formate (R07281, EC 4.1.99.12). Catalysed by 3,4-dihydroxy 2-butanone 4-phosphate synthase / GTP cyclohydrolase II: ribB.
6. 5-Amino-6-(1-D-ribitylamino)uracil + L-3,4-Dihydroxybutan-2-one 4-phosphate => 6,7-Dimethyl-8-(D-ribityl)lumazine. 5-Amino-6-(1-D-ribitylamino)uracil + L-3,4-Dihydroxybutan-2-one 4-phosphate <=> 6,7-Dimethyl-8-(D-ribityl)lumazine + 2 H2O + Orthophosphate (R04457, EC 2.5.1.78). Catalysed by 6,7-dimethyl-8-ribityllumazine synthase: ribH (N297_4182).
7. 6,7-Dimethyl-8-(D-ribityl)lumazine => Riboflavin. 2 6,7-Dimethyl-8-(D-ribityl)lumazine <=> Riboflavin + 5-Amino-6-(1-D-ribitylamino)uracil (R00066, EC 2.5.1.9). Catalysed by riboflavin synthase: ribE (N297_4184).
8. Riboflavin => FMN. ATP + Riboflavin <=> ADP + FMN (R00549, EC 2.7.1.26). Catalysed by riboflavin kinase / FMN adenylyltransferase: ribF (N297_4711).
9. FMN => FAD. ATP + FMN <=> Diphosphate + FAD (R00161, EC 2.7.7.2). Catalysed by riboflavin kinase / FMN adenylyltransferase: ribF.

Further reactions:
- FMN => Riboflavin. FMN + H2O <=> Riboflavin + Orthophosphate (R00548, EC 3.1.3.102, 3.1.3.2). Catalysed by acid phosphatase (class A): N297_195; FMN hydrolase / 5-amino-6-(5-phospho-D-ribitylamino)uracil phosphatase: N297_5461.
- FMN => Reduced FMN. Reduced FMN + NAD+ <=> FMN + NADH + H+ (R05705, EC 1.5.1.36). Catalysed by flavin reductase (NADH): hpaC (N297_4222).
- Reduced FMN => Dimethylbenzimidazole. Reduced FMN + Oxygen <=> Dimethylbenzimidazole + D-Erythrose 4-phosphate + H2O (R09083, EC 1.13.11.79). Catalysed by 5,6-dimethylbenzimidazole synthase: bluB (N297_1314).
- Dimethylallyl phosphate + Reduced FMN => Prenylated FMNH2. Dimethylallyl phosphate + Reduced FMN <=> Prenylated FMNH2 + Orthophosphate (R11225, EC 2.5.1.129). Catalysed by flavin prenyltransferase: N297_4148.
- FMN => Reduced FMN. Reduced FMN + NADP+ <=> FMN + NADPH + H+ (R05706, EC 1.5.1.38). Catalysed by FMN reductase: msuE (N297_2431), ssuE (N297_3569).
- Riboflavin => Reduced riboflavin. Reduced riboflavin + NAD+ <=> Riboflavin + NADH + H+ (R09750, EC 1.5.1.36). Catalysed by flavin reductase (NADH): hpaC.
- FAD => FADH2. FADH2 + NAD+ <=> FAD + NADH + H+ (R09748, EC 1.5.1.36). Catalysed by flavin reductase (NADH): hpaC.
- Dimethylallyl diphosphate => Dimethylallyl phosphate. Dimethylallyl diphosphate + H2O <=> Dimethylallyl phosphate + Orthophosphate (R12896, EC 3.6.1.-). Catalysed by ADP-ribose diphosphatase: N297_5143.

The pathway described above: Riboflavin metabolism - Pseudomonas aeruginosa PAO1-VE13
KEGG pathway paev00740
Class: Metabolism > Metabolism of cofactors and vitamins

Modules complete in this genome:
- Riboflavin biosynthesis, plants and bacteria, GTP => riboflavin/FMN/FAD (M00125)
